E_siraeum (behzadk/ParaGEM): Nucleotide Metabolism
Organism: an organism or community that the file does not name
3 reactions and 3 genes.
The model file names no subsystems; reactions are grouped by the subsystem or pathway that their identifiers have in BiGG, VMH, KEGG or MetaCyc, so a group may be only a fragment of its pathway.

- AMP + Inorganic triphosphate ⇌ ADP + Diphosphate in the cytosol. Adenylate kinase (Inorganic triphosphate) (EC 2.7.4.3), encoded by EDS01720_1.
- CMP + H+ + H2O → Ammonium + UMP in the cytosol. CMP deaminase (EC 3.5.4.12), encoded by EDS00822_1.
- ATP + Ammonium + UTP → ADP + CTP + 2 H+ + Phosphate in the cytosol. CTP synthase  NH3 (EC 6.3.4.2), encoded by EDS01373_1.